ecModel_batch (Yeast-Species-GEMs, ec_yHMPu5000034710_Kluyveromyces_dobzhanskii_GEM): Glycerolipid metabolism (part 1 of 4)
Organism: an organism that the file does not name
540 reactions and 28 genes.

reaction | equation | compartment | EC | gene rule | PMID
aldehyde dehydrogenase (2-methylbutanol, NADP) | 2-methylbutanal + H+ + NADPH => 2-methylbutanol + NADP(+) | cytoplasm | 1.1.1.-, 1.1.1.2 | ADH7 or YPR1 or ADH6 | -
aldehyde dehydrogenase (acetaldehyde, NADP) | acetaldehyde + H2O + NADP(+) => acetate + 2 H+ + NADPH | cytoplasm | 1.2.1.4 | ALD6 | -
aldehyde dehydrogenase (indole-3-acetaldehyde, NADP) | H2O + indol-3-ylacetaldehyde + NADP(+) => 2 H+ + indole-3-acetate + NADPH | cytoplasm | 1.2.1.4 | ALD6 | -
glycerol dehydrogenase (NADP-dependent) | glycerol + NADP(+) => glycerone + H+ + NADPH | cytoplasm | 1.1.1.156 | GCY1 | -
dihydroxyacetone kinase | ATP + glycerone => ADP + dihydroxyacetone phosphate + H+ | cytoplasm | 2.7.1.28, 2.7.1.29 | DAK2 or DAK1 | -
aldehyde dehydrogenase (2-phenylethanol, NADP) | H+ + NADPH + phenylacetaldehyde => 2-phenylethanol + NADP(+) | cytoplasm | 1.1.1.2 | ADH7 or ADH6 | -
aldehyde dehydrogenase (acetylaldehyde, NAD) | acetaldehyde + H2O + NAD => acetate + 2 H+ + NADH | mitochondrion | 1.2.1.5 | ALD4 | -
aldehyde dehydrogenase (acetylaldehyde, NADP) | acetaldehyde + H2O + NADP(+) => acetate + 2 H+ + NADPH | mitochondrion | 1.2.1.5 | ALD5 or ALD4 | -
aldehyde dehydrogenase (indole-3-acetaldehyde, NAD) | H2O + indol-3-ylacetaldehyde + NAD => 2 H+ + indole-3-acetate + NADH | mitochondrion | 1.2.1.5 | ALD4 | -
aldehyde dehydrogenase (indole-3-acetaldehyde, NADP) | H2O + indol-3-ylacetaldehyde + NADP(+) => 2 H+ + indole-3-acetate + NADPH | mitochondrion | 1.2.1.5 | ALD5 or ALD4 | -
aldehyde dehydrogenase (isoamyl alcohol, NADP) | 3-methylbutanal + H+ + NADPH => isoamylol + NADP(+) | cytoplasm | 1.1.1.2 | ADH7 or ADH6 | -
aldehyde dehydrogenase (isobutyl alcohol, NADP) | H+ + isobutyraldehyde + NADPH => isobutanol + NADP(+) | cytoplasm | 1.1.1.2 | ADH7 or ADH6 | -
Aminobutyraldehyde dehydrogenase | 4-aminobutanal + H2O + NAD => gamma-aminobutyrate + 2 H+ + NADH | mitochondrion | 1.2.1.5 | ALD4 | -
glycerol-3-phosphate acyltransferase (16:0), ER membrane | palmitoyl-CoA + glycerol 3-phosphate => CoA + 1-acyl-sn-glycerol 3-phosphate (16:0) | endoplasmic reticulum membrane | 2.3.1.15, 2.3.1.42 | SCT1 or GPT2 | -
1-acyl-sn-glycerol-3-phosphate acyltransferase (1-16:0, 2-16:1), ER membrane | palmitoleoyl-CoA(4-) + 1-acyl-sn-glycerol 3-phosphate (16:0) => CoA + phosphatidate (1-16:0, 2-16:1) | endoplasmic reticulum membrane | 2.3.1.23, 2.3.1.51 | ALE1 | -
PA phosphatase (1-16:0, 2-16:1), ER membrane | H2O + phosphatidate (1-16:0, 2-16:1) => phosphate + diglyceride (1-16:0, 2-16:1) | endoplasmic reticulum membrane | 3.1.3.4 | PAH1 | -
diacylglycerol acyltransferase (1-16:0, 2-16:1, 3-16:0), ER membrane | palmitoyl-CoA + diglyceride (1-16:0, 2-16:1) => CoA + triglyceride (1-16:0, 2-16:1, 3-16:0) | endoplasmic reticulum membrane | 2.3.1.20, 2.3.1.22, 2.3.1.26 | ARE1 or ARE2 | -
diacylglycerol acyltransferase (1-16:0, 2-16:1, 3-16:1), ER membrane | palmitoleoyl-CoA(4-) + diglyceride (1-16:0, 2-16:1) => CoA + triglyceride (1-16:0, 2-16:1, 3-16:1) | endoplasmic reticulum membrane | 2.3.1.20, 2.3.1.22, 2.3.1.26 | ARE1 or ARE2 | -
PE (1-16:0, 2-16:1) diacylglycerol (1-16:0, 2-16:1) acyltransferase, ER membrane (reversible) | triglyceride (1-16:0, 2-16:1, 3-16:1) + 1-acylglycerophosphoethanolamine (16:0) => diglyceride (1-16:0, 2-16:1) + phosphatidylethanolamine (1-16:0, 2-16:1) | endoplasmic reticulum membrane | 2.3.1.158 | LRO1 | -
diacylglycerol acyltransferase (1-16:0, 2-16:1, 3-18:0), ER membrane | stearoyl-CoA + diglyceride (1-16:0, 2-16:1) => CoA + triglyceride (1-16:0, 2-16:1, 3-18:0) | endoplasmic reticulum membrane | 2.3.1.20, 2.3.1.22, 2.3.1.26 | ARE1 or ARE2 | -
diacylglycerol acyltransferase (1-16:0, 2-16:1, 3-18:1), ER membrane | oleoyl-CoA + diglyceride (1-16:0, 2-16:1) => CoA + triglyceride (1-16:0, 2-16:1, 3-18:1) | endoplasmic reticulum membrane | 2.3.1.20, 2.3.1.22, 2.3.1.26 | ARE1 or ARE2 | -
PE (1-16:0, 2-18:1) diacylglycerol (1-16:0, 2-16:1) acyltransferase, ER membrane (reversible) | triglyceride (1-16:0, 2-16:1, 3-18:1) + 1-acylglycerophosphoethanolamine (16:0) => diglyceride (1-16:0, 2-16:1) + phosphatidylethanolamine (1-16:0, 2-18:1) | endoplasmic reticulum membrane | 2.3.1.158 | LRO1 | -
PE (1-16:0, 2-16:1) diacylglycerol (1-16:0, 2-16:1) acyltransferase, ER membrane | diglyceride (1-16:0, 2-16:1) + phosphatidylethanolamine (1-16:0, 2-16:1) => triglyceride (1-16:0, 2-16:1, 3-16:1) + 1-acylglycerophosphoethanolamine (16:0) | endoplasmic reticulum membrane | 2.3.1.158 | LRO1 | -
PE (1-16:1, 2-16:1) diacylglycerol (1-16:0, 2-16:1) acyltransferase, ER membrane (reversible) | triglyceride (1-16:0, 2-16:1, 3-16:1) + 1-acylglycerophosphoethanolamine (16:1) => diglyceride (1-16:0, 2-16:1) + phosphatidylethanolamine (1-16:1, 2-16:1) | endoplasmic reticulum membrane | 2.3.1.158 | LRO1 | -
PE (1-16:1, 2-16:1) diacylglycerol (1-16:0, 2-16:1) acyltransferase, ER membrane | diglyceride (1-16:0, 2-16:1) + phosphatidylethanolamine (1-16:1, 2-16:1) => triglyceride (1-16:0, 2-16:1, 3-16:1) + 1-acylglycerophosphoethanolamine (16:1) | endoplasmic reticulum membrane | 2.3.1.158 | LRO1 | -
PE (1-18:0, 2-16:1) diacylglycerol (1-16:0, 2-16:1) acyltransferase, ER membrane (reversible) | triglyceride (1-16:0, 2-16:1, 3-16:1) + 1-acylglycerophosphoethanolamine (18:0) => diglyceride (1-16:0, 2-16:1) + phosphatidylethanolamine (1-18:0, 2-16:1) | endoplasmic reticulum membrane | 2.3.1.158 | LRO1 | -
PE (1-18:0, 2-16:1) diacylglycerol (1-16:0, 2-16:1) acyltransferase, ER membrane | diglyceride (1-16:0, 2-16:1) + phosphatidylethanolamine (1-18:0, 2-16:1) => triglyceride (1-16:0, 2-16:1, 3-16:1) + 1-acylglycerophosphoethanolamine (18:0) | endoplasmic reticulum membrane | 2.3.1.158 | LRO1 | -
PE (1-18:1, 2-16:1) diacylglycerol (1-16:0, 2-16:1) acyltransferase, ER membrane (reversible) | triglyceride (1-16:0, 2-16:1, 3-16:1) + 1-acylglycerophosphoethanolamine (18:1) => diglyceride (1-16:0, 2-16:1) + phosphatidylethanolamine (1-18:1, 2-16:1) | endoplasmic reticulum membrane | 2.3.1.158 | LRO1 | -
PE (1-18:1, 2-16:1) diacylglycerol (1-16:0, 2-16:1) acyltransferase, ER membrane | diglyceride (1-16:0, 2-16:1) + phosphatidylethanolamine (1-18:1, 2-16:1) => triglyceride (1-16:0, 2-16:1, 3-16:1) + 1-acylglycerophosphoethanolamine (18:1) | endoplasmic reticulum membrane | 2.3.1.158 | LRO1 | -
PC (1-16:0, 2-16:1) diacylglycerol (1-16:0, 2-16:1) acyltransferase, ER membrane (reversible) | triglyceride (1-16:0, 2-16:1, 3-16:1) + 1-acylglycerophosphocholine (16:0) => diglyceride (1-16:0, 2-16:1) + phosphatidylcholine (1-16:0, 2-16:1) | endoplasmic reticulum membrane | 2.3.1.158 | LRO1 | -
PE (1-16:0, 2-18:1) diacylglycerol (1-16:0, 2-16:1) acyltransferase, ER membrane | diglyceride (1-16:0, 2-16:1) + phosphatidylethanolamine (1-16:0, 2-18:1) => triglyceride (1-16:0, 2-16:1, 3-18:1) + 1-acylglycerophosphoethanolamine (16:0) | endoplasmic reticulum membrane | 2.3.1.158 | LRO1 | -
PE (1-16:1, 2-18:1) diacylglycerol (1-16:0, 2-16:1) acyltransferase, ER membrane (reversible) | triglyceride (1-16:0, 2-16:1, 3-18:1) + 1-acylglycerophosphoethanolamine (16:1) => diglyceride (1-16:0, 2-16:1) + phosphatidylethanolamine (1-16:1, 2-18:1) | endoplasmic reticulum membrane | 2.3.1.158 | LRO1 | -
PE (1-16:1, 2-18:1) diacylglycerol (1-16:0, 2-16:1) acyltransferase, ER membrane | diglyceride (1-16:0, 2-16:1) + phosphatidylethanolamine (1-16:1, 2-18:1) => triglyceride (1-16:0, 2-16:1, 3-18:1) + 1-acylglycerophosphoethanolamine (16:1) | endoplasmic reticulum membrane | 2.3.1.158 | LRO1 | -
PE (1-18:0, 2-18:1) diacylglycerol (1-16:0, 2-16:1) acyltransferase, ER membrane (reversible) | triglyceride (1-16:0, 2-16:1, 3-18:1) + 1-acylglycerophosphoethanolamine (18:0) => diglyceride (1-16:0, 2-16:1) + phosphatidylethanolamine (1-18:0, 2-18:1) | endoplasmic reticulum membrane | 2.3.1.158 | LRO1 | -
PE (1-18:0, 2-18:1) diacylglycerol (1-16:0, 2-16:1) acyltransferase, ER membrane | diglyceride (1-16:0, 2-16:1) + phosphatidylethanolamine (1-18:0, 2-18:1) => triglyceride (1-16:0, 2-16:1, 3-18:1) + 1-acylglycerophosphoethanolamine (18:0) | endoplasmic reticulum membrane | 2.3.1.158 | LRO1 | -
PE (1-18:1, 2-18:1) diacylglycerol (1-16:0, 2-16:1) acyltransferase, ER membrane (reversible) | triglyceride (1-16:0, 2-16:1, 3-18:1) + 1-acylglycerophosphoethanolamine (18:1) => diglyceride (1-16:0, 2-16:1) + phosphatidylethanolamine (1-18:1, 2-18:1) | endoplasmic reticulum membrane | 2.3.1.158 | LRO1 | -
PE (1-18:1, 2-18:1) diacylglycerol (1-16:0, 2-16:1) acyltransferase, ER membrane | diglyceride (1-16:0, 2-16:1) + phosphatidylethanolamine (1-18:1, 2-18:1) => triglyceride (1-16:0, 2-16:1, 3-18:1) + 1-acylglycerophosphoethanolamine (18:1) | endoplasmic reticulum membrane | 2.3.1.158 | LRO1 | -
PC (1-16:0, 2-18:1) diacylglycerol (1-16:0, 2-16:1) acyltransferase, ER membrane (reversible) | triglyceride (1-16:0, 2-16:1, 3-18:1) + 1-acylglycerophosphocholine (16:0) => diglyceride (1-16:0, 2-16:1) + phosphatidylcholine (1-16:0, 2-18:1) | endoplasmic reticulum membrane | 2.3.1.158 | LRO1 | -
PC (1-16:0, 2-16:1) diacylglycerol (1-16:0, 2-16:1) acyltransferase, ER membrane | diglyceride (1-16:0, 2-16:1) + phosphatidylcholine (1-16:0, 2-16:1) => triglyceride (1-16:0, 2-16:1, 3-16:1) + 1-acylglycerophosphocholine (16:0) | endoplasmic reticulum membrane | 2.3.1.158 | LRO1 | -
PC (1-16:1, 2-16:1) diacylglycerol (1-16:0, 2-16:1) acyltransferase, ER membrane (reversible) | triglyceride (1-16:0, 2-16:1, 3-16:1) + 1-acylglycerophosphocholine (16:1) => diglyceride (1-16:0, 2-16:1) + phosphatidylcholine (1-16:1, 2-16:1) | endoplasmic reticulum membrane | 2.3.1.158 | LRO1 | -
PC (1-16:1, 2-16:1) diacylglycerol (1-16:0, 2-16:1) acyltransferase, ER membrane | diglyceride (1-16:0, 2-16:1) + phosphatidylcholine (1-16:1, 2-16:1) => triglyceride (1-16:0, 2-16:1, 3-16:1) + 1-acylglycerophosphocholine (16:1) | endoplasmic reticulum membrane | 2.3.1.158 | LRO1 | -
PC (1-18:0, 2-16:1) diacylglycerol (1-16:0, 2-16:1) acyltransferase, ER membrane (reversible) | triglyceride (1-16:0, 2-16:1, 3-16:1) + 1-acylglycerophosphocholine (18:0) => diglyceride (1-16:0, 2-16:1) + phosphatidylcholine (1-18:0, 2-16:1) | endoplasmic reticulum membrane | 2.3.1.158 | LRO1 | -
PC (1-18:0, 2-16:1) diacylglycerol (1-16:0, 2-16:1) acyltransferase, ER membrane | diglyceride (1-16:0, 2-16:1) + phosphatidylcholine (1-18:0, 2-16:1) => triglyceride (1-16:0, 2-16:1, 3-16:1) + 1-acylglycerophosphocholine (18:0) | endoplasmic reticulum membrane | 2.3.1.158 | LRO1 | -
PC (1-18:1, 2-16:1) diacylglycerol (1-16:0, 2-16:1) acyltransferase, ER membrane (reversible) | triglyceride (1-16:0, 2-16:1, 3-16:1) + 1-acylglycerophosphocholine (18:1) => diglyceride (1-16:0, 2-16:1) + phosphatidylcholine (1-18:1, 2-16:1) | endoplasmic reticulum membrane | 2.3.1.158 | LRO1 | -
PC (1-18:1, 2-16:1) diacylglycerol (1-16:0, 2-16:1) acyltransferase, ER membrane | diglyceride (1-16:0, 2-16:1) + phosphatidylcholine (1-18:1, 2-16:1) => triglyceride (1-16:0, 2-16:1, 3-16:1) + 1-acylglycerophosphocholine (18:1) | endoplasmic reticulum membrane | 2.3.1.158 | LRO1 | -
PC (1-18:1, 2-18:1) diacylglycerol (1-16:0, 2-16:1) acyltransferase, ER membrane (reversible) | triglyceride (1-16:0, 2-16:1, 3-18:1) + 1-acylglycerophosphocholine (18:1) => diglyceride (1-16:0, 2-16:1) + phosphatidylcholine (1-18:1, 2-18:1) | endoplasmic reticulum membrane | 2.3.1.158 | LRO1 | -
PC (1-16:0, 2-18:1) diacylglycerol (1-16:0, 2-16:1) acyltransferase, ER membrane | diglyceride (1-16:0, 2-16:1) + phosphatidylcholine (1-16:0, 2-18:1) => triglyceride (1-16:0, 2-16:1, 3-18:1) + 1-acylglycerophosphocholine (16:0) | endoplasmic reticulum membrane | 2.3.1.158 | LRO1 | -
PC (1-16:1, 2-18:1) diacylglycerol (1-16:0, 2-16:1) acyltransferase, ER membrane (reversible) | triglyceride (1-16:0, 2-16:1, 3-18:1) + 1-acylglycerophosphocholine (16:1) => diglyceride (1-16:0, 2-16:1) + phosphatidylcholine (1-16:1, 2-18:1) | endoplasmic reticulum membrane | 2.3.1.158 | LRO1 | -
PC (1-16:1, 2-18:1) diacylglycerol (1-16:0, 2-16:1) acyltransferase, ER membrane | diglyceride (1-16:0, 2-16:1) + phosphatidylcholine (1-16:1, 2-18:1) => triglyceride (1-16:0, 2-16:1, 3-18:1) + 1-acylglycerophosphocholine (16:1) | endoplasmic reticulum membrane | 2.3.1.158 | LRO1 | -
PC (1-18:0, 2-18:1) diacylglycerol (1-16:0, 2-16:1) acyltransferase, ER membrane (reversible) | triglyceride (1-16:0, 2-16:1, 3-18:1) + 1-acylglycerophosphocholine (18:0) => diglyceride (1-16:0, 2-16:1) + phosphatidylcholine (1-18:0, 2-18:1) | endoplasmic reticulum membrane | 2.3.1.158 | LRO1 | -
PC (1-18:0, 2-18:1) diacylglycerol (1-16:0, 2-16:1) acyltransferase, ER membrane | diglyceride (1-16:0, 2-16:1) + phosphatidylcholine (1-18:0, 2-18:1) => triglyceride (1-16:0, 2-16:1, 3-18:1) + 1-acylglycerophosphocholine (18:0) | endoplasmic reticulum membrane | 2.3.1.158 | LRO1 | -
PC (1-18:0, 2-16:1) diacylglycerol (1-16:1, 2-16:1) acyltransferase, ER membrane (reversible) | triglyceride (1-16:1, 2-16:1, 3-16:1) + 1-acylglycerophosphocholine (18:0) => diglyceride (1-16:1, 2-16:1) + phosphatidylcholine (1-18:0, 2-16:1) | endoplasmic reticulum membrane | 2.3.1.158 | LRO1 | -
diacylglycerol acyltransferase (1-16:1, 2-16:1, 3-16:0), ER membrane | palmitoyl-CoA + diglyceride (1-16:1, 2-16:1) => CoA + triglyceride (1-16:1, 2-16:1, 3-16:0) | endoplasmic reticulum membrane | 2.3.1.20, 2.3.1.22, 2.3.1.26 | ARE1 or ARE2 | -
diacylglycerol acyltransferase (1-16:1, 2-16:1, 3-16:1), ER membrane | palmitoleoyl-CoA(4-) + diglyceride (1-16:1, 2-16:1) => CoA + triglyceride (1-16:1, 2-16:1, 3-16:1) | endoplasmic reticulum membrane | 2.3.1.20, 2.3.1.22, 2.3.1.26 | ARE1 or ARE2 | -
PE (1-16:0, 2-16:1) diacylglycerol (1-16:1, 2-16:1) acyltransferase, ER membrane (reversible) | triglyceride (1-16:1, 2-16:1, 3-16:1) + 1-acylglycerophosphoethanolamine (16:0) => diglyceride (1-16:1, 2-16:1) + phosphatidylethanolamine (1-16:0, 2-16:1) | endoplasmic reticulum membrane | 2.3.1.158 | LRO1 | -
diacylglycerol acyltransferase (1-16:1, 2-16:1, 3-18:0), ER membrane | stearoyl-CoA + diglyceride (1-16:1, 2-16:1) => CoA + triglyceride (1-16:1, 2-16:1, 3-18:0) | endoplasmic reticulum membrane | 2.3.1.20, 2.3.1.22, 2.3.1.26 | ARE1 or ARE2 | -
diacylglycerol acyltransferase (1-16:1, 2-16:1, 3-18:1), ER membrane | oleoyl-CoA + diglyceride (1-16:1, 2-16:1) => CoA + triglyceride (1-16:1, 2-16:1, 3-18:1) | endoplasmic reticulum membrane | 2.3.1.20, 2.3.1.22, 2.3.1.26 | ARE1 or ARE2 | -
PE (1-16:0, 2-18:1) diacylglycerol (1-16:1, 2-16:1) acyltransferase, ER membrane (reversible) | triglyceride (1-16:1, 2-16:1, 3-18:1) + 1-acylglycerophosphoethanolamine (16:0) => diglyceride (1-16:1, 2-16:1) + phosphatidylethanolamine (1-16:0, 2-18:1) | endoplasmic reticulum membrane | 2.3.1.158 | LRO1 | -
PE (1-16:0, 2-16:1) diacylglycerol (1-16:1, 2-16:1) acyltransferase, ER membrane | diglyceride (1-16:1, 2-16:1) + phosphatidylethanolamine (1-16:0, 2-16:1) => triglyceride (1-16:1, 2-16:1, 3-16:1) + 1-acylglycerophosphoethanolamine (16:0) | endoplasmic reticulum membrane | 2.3.1.158 | LRO1 | -
PE (1-16:1, 2-16:1) diacylglycerol (1-16:1, 2-16:1) acyltransferase, ER membrane (reversible) | triglyceride (1-16:1, 2-16:1, 3-16:1) + 1-acylglycerophosphoethanolamine (16:1) => diglyceride (1-16:1, 2-16:1) + phosphatidylethanolamine (1-16:1, 2-16:1) | endoplasmic reticulum membrane | 2.3.1.158 | LRO1 | -
PE (1-16:1, 2-16:1) diacylglycerol (1-16:1, 2-16:1) acyltransferase, ER membrane | diglyceride (1-16:1, 2-16:1) + phosphatidylethanolamine (1-16:1, 2-16:1) => triglyceride (1-16:1, 2-16:1, 3-16:1) + 1-acylglycerophosphoethanolamine (16:1) | endoplasmic reticulum membrane | 2.3.1.158 | LRO1 | -
PE (1-18:0, 2-16:1) diacylglycerol (1-16:1, 2-16:1) acyltransferase, ER membrane (reversible) | triglyceride (1-16:1, 2-16:1, 3-16:1) + 1-acylglycerophosphoethanolamine (18:0) => diglyceride (1-16:1, 2-16:1) + phosphatidylethanolamine (1-18:0, 2-16:1) | endoplasmic reticulum membrane | 2.3.1.158 | LRO1 | -
PE (1-18:0, 2-16:1) diacylglycerol (1-16:1, 2-16:1) acyltransferase, ER membrane | diglyceride (1-16:1, 2-16:1) + phosphatidylethanolamine (1-18:0, 2-16:1) => triglyceride (1-16:1, 2-16:1, 3-16:1) + 1-acylglycerophosphoethanolamine (18:0) | endoplasmic reticulum membrane | 2.3.1.158 | LRO1 | -
PE (1-18:1, 2-16:1) diacylglycerol (1-16:1, 2-16:1) acyltransferase, ER membrane (reversible) | triglyceride (1-16:1, 2-16:1, 3-16:1) + 1-acylglycerophosphoethanolamine (18:1) => diglyceride (1-16:1, 2-16:1) + phosphatidylethanolamine (1-18:1, 2-16:1) | endoplasmic reticulum membrane | 2.3.1.158 | LRO1 | -
PE (1-18:1, 2-16:1) diacylglycerol (1-16:1, 2-16:1) acyltransferase, ER membrane | diglyceride (1-16:1, 2-16:1) + phosphatidylethanolamine (1-18:1, 2-16:1) => triglyceride (1-16:1, 2-16:1, 3-16:1) + 1-acylglycerophosphoethanolamine (18:1) | endoplasmic reticulum membrane | 2.3.1.158 | LRO1 | -
PC (1-16:0, 2-16:1) diacylglycerol (1-16:1, 2-16:1) acyltransferase, ER membrane (reversible) | triglyceride (1-16:1, 2-16:1, 3-16:1) + 1-acylglycerophosphocholine (16:0) => diglyceride (1-16:1, 2-16:1) + phosphatidylcholine (1-16:0, 2-16:1) | endoplasmic reticulum membrane | 2.3.1.158 | LRO1 | -
PE (1-16:0, 2-18:1) diacylglycerol (1-16:1, 2-16:1) acyltransferase, ER membrane | diglyceride (1-16:1, 2-16:1) + phosphatidylethanolamine (1-16:0, 2-18:1) => triglyceride (1-16:1, 2-16:1, 3-18:1) + 1-acylglycerophosphoethanolamine (16:0) | endoplasmic reticulum membrane | 2.3.1.158 | LRO1 | -
PE (1-16:1, 2-18:1) diacylglycerol (1-16:1, 2-16:1) acyltransferase, ER membrane (reversible) | triglyceride (1-16:1, 2-16:1, 3-18:1) + 1-acylglycerophosphoethanolamine (16:1) => diglyceride (1-16:1, 2-16:1) + phosphatidylethanolamine (1-16:1, 2-18:1) | endoplasmic reticulum membrane | 2.3.1.158 | LRO1 | -
PE (1-16:1, 2-18:1) diacylglycerol (1-16:1, 2-16:1) acyltransferase, ER membrane | diglyceride (1-16:1, 2-16:1) + phosphatidylethanolamine (1-16:1, 2-18:1) => triglyceride (1-16:1, 2-16:1, 3-18:1) + 1-acylglycerophosphoethanolamine (16:1) | endoplasmic reticulum membrane | 2.3.1.158 | LRO1 | -
PE (1-18:0, 2-18:1) diacylglycerol (1-16:1, 2-16:1) acyltransferase, ER membrane (reversible) | triglyceride (1-16:1, 2-16:1, 3-18:1) + 1-acylglycerophosphoethanolamine (18:0) => diglyceride (1-16:1, 2-16:1) + phosphatidylethanolamine (1-18:0, 2-18:1) | endoplasmic reticulum membrane | 2.3.1.158 | LRO1 | -
PE (1-18:0, 2-18:1) diacylglycerol (1-16:1, 2-16:1) acyltransferase, ER membrane | diglyceride (1-16:1, 2-16:1) + phosphatidylethanolamine (1-18:0, 2-18:1) => triglyceride (1-16:1, 2-16:1, 3-18:1) + 1-acylglycerophosphoethanolamine (18:0) | endoplasmic reticulum membrane | 2.3.1.158 | LRO1 | -
PE (1-18:1, 2-18:1) diacylglycerol (1-16:1, 2-16:1) acyltransferase, ER membrane (reversible) | triglyceride (1-16:1, 2-16:1, 3-18:1) + 1-acylglycerophosphoethanolamine (18:1) => diglyceride (1-16:1, 2-16:1) + phosphatidylethanolamine (1-18:1, 2-18:1) | endoplasmic reticulum membrane | 2.3.1.158 | LRO1 | -
PE (1-18:1, 2-18:1) diacylglycerol (1-16:1, 2-16:1) acyltransferase, ER membrane | diglyceride (1-16:1, 2-16:1) + phosphatidylethanolamine (1-18:1, 2-18:1) => triglyceride (1-16:1, 2-16:1, 3-18:1) + 1-acylglycerophosphoethanolamine (18:1) | endoplasmic reticulum membrane | 2.3.1.158 | LRO1 | -
PC (1-16:0, 2-18:1) diacylglycerol (1-16:1, 2-16:1) acyltransferase, ER membrane (reversible) | triglyceride (1-16:1, 2-16:1, 3-18:1) + 1-acylglycerophosphocholine (16:0) => diglyceride (1-16:1, 2-16:1) + phosphatidylcholine (1-16:0, 2-18:1) | endoplasmic reticulum membrane | 2.3.1.158 | LRO1 | -
PC (1-16:0, 2-16:1) diacylglycerol (1-16:1, 2-16:1) acyltransferase, ER membrane | diglyceride (1-16:1, 2-16:1) + phosphatidylcholine (1-16:0, 2-16:1) => triglyceride (1-16:1, 2-16:1, 3-16:1) + 1-acylglycerophosphocholine (16:0) | endoplasmic reticulum membrane | 2.3.1.158 | LRO1 | -
PC (1-16:1, 2-16:1) diacylglycerol (1-16:1, 2-16:1) acyltransferase, ER membrane (reversible) | triglyceride (1-16:1, 2-16:1, 3-16:1) + 1-acylglycerophosphocholine (16:1) => diglyceride (1-16:1, 2-16:1) + phosphatidylcholine (1-16:1, 2-16:1) | endoplasmic reticulum membrane | 2.3.1.158 | LRO1 | -
PC (1-16:1, 2-16:1) diacylglycerol (1-16:1, 2-16:1) acyltransferase, ER membrane | diglyceride (1-16:1, 2-16:1) + phosphatidylcholine (1-16:1, 2-16:1) => triglyceride (1-16:1, 2-16:1, 3-16:1) + 1-acylglycerophosphocholine (16:1) | endoplasmic reticulum membrane | 2.3.1.158 | LRO1 | -
PC (1-18:1, 2-16:1) diacylglycerol (1-16:1, 2-16:1) acyltransferase, ER membrane (reversible) | triglyceride (1-16:1, 2-16:1, 3-16:1) + 1-acylglycerophosphocholine (18:1) => diglyceride (1-16:1, 2-16:1) + phosphatidylcholine (1-18:1, 2-16:1) | endoplasmic reticulum membrane | 2.3.1.158 | LRO1 | -
PC (1-18:0, 2-16:1) diacylglycerol (1-16:1, 2-16:1) acyltransferase, ER membrane | diglyceride (1-16:1, 2-16:1) + phosphatidylcholine (1-18:0, 2-16:1) => triglyceride (1-16:1, 2-16:1, 3-16:1) + 1-acylglycerophosphocholine (18:0) | endoplasmic reticulum membrane | 2.3.1.158 | LRO1 | -
PC (1-18:0, 2-18:1) diacylglycerol (1-16:1, 2-16:1) acyltransferase, ER membrane (reversible) | triglyceride (1-16:1, 2-16:1, 3-18:1) + 1-acylglycerophosphocholine (18:0) => diglyceride (1-16:1, 2-16:1) + phosphatidylcholine (1-18:0, 2-18:1) | endoplasmic reticulum membrane | 2.3.1.158 | LRO1 | -
PC (1-18:1, 2-16:1) diacylglycerol (1-16:1, 2-16:1) acyltransferase, ER membrane | diglyceride (1-16:1, 2-16:1) + phosphatidylcholine (1-18:1, 2-16:1) => triglyceride (1-16:1, 2-16:1, 3-16:1) + 1-acylglycerophosphocholine (18:1) | endoplasmic reticulum membrane | 2.3.1.158 | LRO1 | -
PC (1-18:1, 2-18:1) diacylglycerol (1-16:1, 2-16:1) acyltransferase, ER membrane (reversible) | triglyceride (1-16:1, 2-16:1, 3-18:1) + 1-acylglycerophosphocholine (18:1) => diglyceride (1-16:1, 2-16:1) + phosphatidylcholine (1-18:1, 2-18:1) | endoplasmic reticulum membrane | 2.3.1.158 | LRO1 | -
PC (1-16:0, 2-18:1) diacylglycerol (1-16:1, 2-16:1) acyltransferase, ER membrane | diglyceride (1-16:1, 2-16:1) + phosphatidylcholine (1-16:0, 2-18:1) => triglyceride (1-16:1, 2-16:1, 3-18:1) + 1-acylglycerophosphocholine (16:0) | endoplasmic reticulum membrane | 2.3.1.158 | LRO1 | -
PC (1-16:1, 2-18:1) diacylglycerol (1-16:1, 2-16:1) acyltransferase, ER membrane (reversible) | triglyceride (1-16:1, 2-16:1, 3-18:1) + 1-acylglycerophosphocholine (16:1) => diglyceride (1-16:1, 2-16:1) + phosphatidylcholine (1-16:1, 2-18:1) | endoplasmic reticulum membrane | 2.3.1.158 | LRO1 | -
PC (1-16:1, 2-18:1) diacylglycerol (1-16:1, 2-16:1) acyltransferase, ER membrane | diglyceride (1-16:1, 2-16:1) + phosphatidylcholine (1-16:1, 2-18:1) => triglyceride (1-16:1, 2-16:1, 3-18:1) + 1-acylglycerophosphocholine (16:1) | endoplasmic reticulum membrane | 2.3.1.158 | LRO1 | -
PC (1-16:1, 2-16:1) diacylglycerol (1-18:0, 2-16:1) acyltransferase, ER membrane (reversible) | triglyceride (1-18:0, 2-16:1, 3-16:1) + 1-acylglycerophosphocholine (16:1) => diglyceride (1-18:0, 2-16:1) + phosphatidylcholine (1-16:1, 2-16:1) | endoplasmic reticulum membrane | 2.3.1.158 | LRO1 | -
diacylglycerol acyltransferase (1-18:0, 2-16:1, 3-16:0), ER membrane | palmitoyl-CoA + diglyceride (1-18:0, 2-16:1) => CoA + triglyceride (1-18:0, 2-16:1, 3-16:0) | endoplasmic reticulum membrane | 2.3.1.20, 2.3.1.22, 2.3.1.26 | ARE1 or ARE2 | -
diacylglycerol acyltransferase (1-18:0, 2-16:1, 3-16:1), ER membrane | palmitoleoyl-CoA(4-) + diglyceride (1-18:0, 2-16:1) => CoA + triglyceride (1-18:0, 2-16:1, 3-16:1) | endoplasmic reticulum membrane | 2.3.1.20, 2.3.1.22, 2.3.1.26 | ARE1 or ARE2 | -
PE (1-16:0, 2-16:1) diacylglycerol (1-18:0, 2-16:1) acyltransferase, ER membrane (reversible) | triglyceride (1-18:0, 2-16:1, 3-16:1) + 1-acylglycerophosphoethanolamine (16:0) => diglyceride (1-18:0, 2-16:1) + phosphatidylethanolamine (1-16:0, 2-16:1) | endoplasmic reticulum membrane | 2.3.1.158 | LRO1 | -
diacylglycerol acyltransferase (1-18:0, 2-16:1, 3-18:0), ER membrane | stearoyl-CoA + diglyceride (1-18:0, 2-16:1) => CoA + triglyceride (1-18:0, 2-16:1, 3-18:0) | endoplasmic reticulum membrane | 2.3.1.20, 2.3.1.22, 2.3.1.26 | ARE1 or ARE2 | -
diacylglycerol acyltransferase (1-18:0, 2-16:1, 3-18:1), ER membrane | oleoyl-CoA + diglyceride (1-18:0, 2-16:1) => CoA + triglyceride (1-18:0, 2-16:1, 3-18:1) | endoplasmic reticulum membrane | 2.3.1.20, 2.3.1.22, 2.3.1.26 | ARE1 or ARE2 | -
PE (1-16:0, 2-18:1) diacylglycerol (1-18:0, 2-16:1) acyltransferase, ER membrane (reversible) | triglyceride (1-18:0, 2-16:1, 3-18:1) + 1-acylglycerophosphoethanolamine (16:0) => diglyceride (1-18:0, 2-16:1) + phosphatidylethanolamine (1-16:0, 2-18:1) | endoplasmic reticulum membrane | 2.3.1.158 | LRO1 | -
PE (1-16:0, 2-16:1) diacylglycerol (1-18:0, 2-16:1) acyltransferase, ER membrane | diglyceride (1-18:0, 2-16:1) + phosphatidylethanolamine (1-16:0, 2-16:1) => triglyceride (1-18:0, 2-16:1, 3-16:1) + 1-acylglycerophosphoethanolamine (16:0) | endoplasmic reticulum membrane | 2.3.1.158 | LRO1 | -
PE (1-16:1, 2-16:1) diacylglycerol (1-18:0, 2-16:1) acyltransferase, ER membrane (reversible) | triglyceride (1-18:0, 2-16:1, 3-16:1) + 1-acylglycerophosphoethanolamine (16:1) => diglyceride (1-18:0, 2-16:1) + phosphatidylethanolamine (1-16:1, 2-16:1) | endoplasmic reticulum membrane | 2.3.1.158 | LRO1 | -
PE (1-16:1, 2-16:1) diacylglycerol (1-18:0, 2-16:1) acyltransferase, ER membrane | diglyceride (1-18:0, 2-16:1) + phosphatidylethanolamine (1-16:1, 2-16:1) => triglyceride (1-18:0, 2-16:1, 3-16:1) + 1-acylglycerophosphoethanolamine (16:1) | endoplasmic reticulum membrane | 2.3.1.158 | LRO1 | -
PE (1-18:0, 2-16:1) diacylglycerol (1-18:0, 2-16:1) acyltransferase, ER membrane (reversible) | triglyceride (1-18:0, 2-16:1, 3-16:1) + 1-acylglycerophosphoethanolamine (18:0) => diglyceride (1-18:0, 2-16:1) + phosphatidylethanolamine (1-18:0, 2-16:1) | endoplasmic reticulum membrane | 2.3.1.158 | LRO1 | -
PE (1-18:0, 2-16:1) diacylglycerol (1-18:0, 2-16:1) acyltransferase, ER membrane | diglyceride (1-18:0, 2-16:1) + phosphatidylethanolamine (1-18:0, 2-16:1) => triglyceride (1-18:0, 2-16:1, 3-16:1) + 1-acylglycerophosphoethanolamine (18:0) | endoplasmic reticulum membrane | 2.3.1.158 | LRO1 | -
PE (1-18:1, 2-16:1) diacylglycerol (1-18:0, 2-16:1) acyltransferase, ER membrane (reversible) | triglyceride (1-18:0, 2-16:1, 3-16:1) + 1-acylglycerophosphoethanolamine (18:1) => diglyceride (1-18:0, 2-16:1) + phosphatidylethanolamine (1-18:1, 2-16:1) | endoplasmic reticulum membrane | 2.3.1.158 | LRO1 | -
PE (1-18:1, 2-16:1) diacylglycerol (1-18:0, 2-16:1) acyltransferase, ER membrane | diglyceride (1-18:0, 2-16:1) + phosphatidylethanolamine (1-18:1, 2-16:1) => triglyceride (1-18:0, 2-16:1, 3-16:1) + 1-acylglycerophosphoethanolamine (18:1) | endoplasmic reticulum membrane | 2.3.1.158 | LRO1 | -
PC (1-16:0, 2-16:1) diacylglycerol (1-18:0, 2-16:1) acyltransferase, ER membrane (reversible) | triglyceride (1-18:0, 2-16:1, 3-16:1) + 1-acylglycerophosphocholine (16:0) => diglyceride (1-18:0, 2-16:1) + phosphatidylcholine (1-16:0, 2-16:1) | endoplasmic reticulum membrane | 2.3.1.158 | LRO1 | -
PE (1-16:0, 2-18:1) diacylglycerol (1-18:0, 2-16:1) acyltransferase, ER membrane | diglyceride (1-18:0, 2-16:1) + phosphatidylethanolamine (1-16:0, 2-18:1) => triglyceride (1-18:0, 2-16:1, 3-18:1) + 1-acylglycerophosphoethanolamine (16:0) | endoplasmic reticulum membrane | 2.3.1.158 | LRO1 | -
PE (1-16:1, 2-18:1) diacylglycerol (1-18:0, 2-16:1) acyltransferase, ER membrane (reversible) | triglyceride (1-18:0, 2-16:1, 3-18:1) + 1-acylglycerophosphoethanolamine (16:1) => diglyceride (1-18:0, 2-16:1) + phosphatidylethanolamine (1-16:1, 2-18:1) | endoplasmic reticulum membrane | 2.3.1.158 | LRO1 | -
PE (1-16:1, 2-18:1) diacylglycerol (1-18:0, 2-16:1) acyltransferase, ER membrane | diglyceride (1-18:0, 2-16:1) + phosphatidylethanolamine (1-16:1, 2-18:1) => triglyceride (1-18:0, 2-16:1, 3-18:1) + 1-acylglycerophosphoethanolamine (16:1) | endoplasmic reticulum membrane | 2.3.1.158 | LRO1 | -
PE (1-18:0, 2-18:1) diacylglycerol (1-18:0, 2-16:1) acyltransferase, ER membrane (reversible) | triglyceride (1-18:0, 2-16:1, 3-18:1) + 1-acylglycerophosphoethanolamine (18:0) => diglyceride (1-18:0, 2-16:1) + phosphatidylethanolamine (1-18:0, 2-18:1) | endoplasmic reticulum membrane | 2.3.1.158 | LRO1 | -
PE (1-18:0, 2-18:1) diacylglycerol (1-18:0, 2-16:1) acyltransferase, ER membrane | diglyceride (1-18:0, 2-16:1) + phosphatidylethanolamine (1-18:0, 2-18:1) => triglyceride (1-18:0, 2-16:1, 3-18:1) + 1-acylglycerophosphoethanolamine (18:0) | endoplasmic reticulum membrane | 2.3.1.158 | LRO1 | -
PE (1-18:1, 2-18:1) diacylglycerol (1-18:0, 2-16:1) acyltransferase, ER membrane (reversible) | triglyceride (1-18:0, 2-16:1, 3-18:1) + 1-acylglycerophosphoethanolamine (18:1) => diglyceride (1-18:0, 2-16:1) + phosphatidylethanolamine (1-18:1, 2-18:1) | endoplasmic reticulum membrane | 2.3.1.158 | LRO1 | -
PE (1-18:1, 2-18:1) diacylglycerol (1-18:0, 2-16:1) acyltransferase, ER membrane | diglyceride (1-18:0, 2-16:1) + phosphatidylethanolamine (1-18:1, 2-18:1) => triglyceride (1-18:0, 2-16:1, 3-18:1) + 1-acylglycerophosphoethanolamine (18:1) | endoplasmic reticulum membrane | 2.3.1.158 | LRO1 | -
PC (1-16:0, 2-18:1) diacylglycerol (1-18:0, 2-16:1) acyltransferase, ER membrane (reversible) | triglyceride (1-18:0, 2-16:1, 3-18:1) + 1-acylglycerophosphocholine (16:0) => diglyceride (1-18:0, 2-16:1) + phosphatidylcholine (1-16:0, 2-18:1) | endoplasmic reticulum membrane | 2.3.1.158 | LRO1 | -
PC (1-16:0, 2-16:1) diacylglycerol (1-18:0, 2-16:1) acyltransferase, ER membrane | diglyceride (1-18:0, 2-16:1) + phosphatidylcholine (1-16:0, 2-16:1) => triglyceride (1-18:0, 2-16:1, 3-16:1) + 1-acylglycerophosphocholine (16:0) | endoplasmic reticulum membrane | 2.3.1.158 | LRO1 | -
PC (1-18:0, 2-16:1) diacylglycerol (1-18:0, 2-16:1) acyltransferase, ER membrane (reversible) | triglyceride (1-18:0, 2-16:1, 3-16:1) + 1-acylglycerophosphocholine (18:0) => diglyceride (1-18:0, 2-16:1) + phosphatidylcholine (1-18:0, 2-16:1) | endoplasmic reticulum membrane | 2.3.1.158 | LRO1 | -
PC (1-16:1, 2-16:1) diacylglycerol (1-18:0, 2-16:1) acyltransferase, ER membrane | diglyceride (1-18:0, 2-16:1) + phosphatidylcholine (1-16:1, 2-16:1) => triglyceride (1-18:0, 2-16:1, 3-16:1) + 1-acylglycerophosphocholine (16:1) | endoplasmic reticulum membrane | 2.3.1.158 | LRO1 | -
PC (1-18:1, 2-16:1) diacylglycerol (1-18:0, 2-16:1) acyltransferase, ER membrane (reversible) | triglyceride (1-18:0, 2-16:1, 3-16:1) + 1-acylglycerophosphocholine (18:1) => diglyceride (1-18:0, 2-16:1) + phosphatidylcholine (1-18:1, 2-16:1) | endoplasmic reticulum membrane | 2.3.1.158 | LRO1 | -
PC (1-18:0, 2-16:1) diacylglycerol (1-18:0, 2-16:1) acyltransferase, ER membrane | diglyceride (1-18:0, 2-16:1) + phosphatidylcholine (1-18:0, 2-16:1) => triglyceride (1-18:0, 2-16:1, 3-16:1) + 1-acylglycerophosphocholine (18:0) | endoplasmic reticulum membrane | 2.3.1.158 | LRO1 | -
PC (1-18:0, 2-18:1) diacylglycerol (1-18:0, 2-16:1) acyltransferase, ER membrane (reversible) | triglyceride (1-18:0, 2-16:1, 3-18:1) + 1-acylglycerophosphocholine (18:0) => diglyceride (1-18:0, 2-16:1) + phosphatidylcholine (1-18:0, 2-18:1) | endoplasmic reticulum membrane | 2.3.1.158 | LRO1 | -
PC (1-18:1, 2-16:1) diacylglycerol (1-18:0, 2-16:1) acyltransferase, ER membrane | diglyceride (1-18:0, 2-16:1) + phosphatidylcholine (1-18:1, 2-16:1) => triglyceride (1-18:0, 2-16:1, 3-16:1) + 1-acylglycerophosphocholine (18:1) | endoplasmic reticulum membrane | 2.3.1.158 | LRO1 | -
PC (1-18:1, 2-18:1) diacylglycerol (1-18:0, 2-16:1) acyltransferase, ER membrane (reversible) | triglyceride (1-18:0, 2-16:1, 3-18:1) + 1-acylglycerophosphocholine (18:1) => diglyceride (1-18:0, 2-16:1) + phosphatidylcholine (1-18:1, 2-18:1) | endoplasmic reticulum membrane | 2.3.1.158 | LRO1 | -
PC (1-16:0, 2-18:1) diacylglycerol (1-18:0, 2-16:1) acyltransferase, ER membrane | diglyceride (1-18:0, 2-16:1) + phosphatidylcholine (1-16:0, 2-18:1) => triglyceride (1-18:0, 2-16:1, 3-18:1) + 1-acylglycerophosphocholine (16:0) | endoplasmic reticulum membrane | 2.3.1.158 | LRO1 | -
PC (1-16:1, 2-18:1) diacylglycerol (1-18:0, 2-16:1) acyltransferase, ER membrane (reversible) | triglyceride (1-18:0, 2-16:1, 3-18:1) + 1-acylglycerophosphocholine (16:1) => diglyceride (1-18:0, 2-16:1) + phosphatidylcholine (1-16:1, 2-18:1) | endoplasmic reticulum membrane | 2.3.1.158 | LRO1 | -
PC (1-16:1, 2-18:1) diacylglycerol (1-18:0, 2-16:1) acyltransferase, ER membrane | diglyceride (1-18:0, 2-16:1) + phosphatidylcholine (1-16:1, 2-18:1) => triglyceride (1-18:0, 2-16:1, 3-18:1) + 1-acylglycerophosphocholine (16:1) | endoplasmic reticulum membrane | 2.3.1.158 | LRO1 | -
PC (1-16:1, 2-16:1) diacylglycerol (1-18:1, 2-16:1) acyltransferase, ER membrane (reversible) | triglyceride (1-18:1, 2-16:1, 3-16:1) + 1-acylglycerophosphocholine (16:1) => diglyceride (1-18:1, 2-16:1) + phosphatidylcholine (1-16:1, 2-16:1) | endoplasmic reticulum membrane | 2.3.1.158 | LRO1 | -
diacylglycerol acyltransferase (1-18:1, 2-16:1, 3-16:0), ER membrane | palmitoyl-CoA + diglyceride (1-18:1, 2-16:1) => CoA + triglyceride (1-18:1, 2-16:1, 3-16:0) | endoplasmic reticulum membrane | 2.3.1.20, 2.3.1.22, 2.3.1.26 | ARE1 or ARE2 | -
diacylglycerol acyltransferase (1-18:1, 2-16:1, 3-16:1), ER membrane | palmitoleoyl-CoA(4-) + diglyceride (1-18:1, 2-16:1) => CoA + triglyceride (1-18:1, 2-16:1, 3-16:1) | endoplasmic reticulum membrane | 2.3.1.20, 2.3.1.22, 2.3.1.26 | ARE1 or ARE2 | -
PE (1-16:0, 2-16:1) diacylglycerol (1-18:1, 2-16:1) acyltransferase, ER membrane (reversible) | triglyceride (1-18:1, 2-16:1, 3-16:1) + 1-acylglycerophosphoethanolamine (16:0) => diglyceride (1-18:1, 2-16:1) + phosphatidylethanolamine (1-16:0, 2-16:1) | endoplasmic reticulum membrane | 2.3.1.158 | LRO1 | -
diacylglycerol acyltransferase (1-18:1, 2-16:1, 3-18:0), ER membrane | stearoyl-CoA + diglyceride (1-18:1, 2-16:1) => CoA + triglyceride (1-18:1, 2-16:1, 3-18:0) | endoplasmic reticulum membrane | 2.3.1.20, 2.3.1.22, 2.3.1.26 | ARE1 or ARE2 | -
diacylglycerol acyltransferase (1-18:1, 2-16:1, 3-18:1), ER membrane | oleoyl-CoA + diglyceride (1-18:1, 2-16:1) => CoA + triglyceride (1-18:1, 2-16:1, 3-18:1) | endoplasmic reticulum membrane | 2.3.1.20, 2.3.1.22, 2.3.1.26 | ARE1 or ARE2 | -
PE (1-16:0, 2-18:1) diacylglycerol (1-18:1, 2-16:1) acyltransferase, ER membrane (reversible) | triglyceride (1-18:1, 2-16:1, 3-18:1) + 1-acylglycerophosphoethanolamine (16:0) => diglyceride (1-18:1, 2-16:1) + phosphatidylethanolamine (1-16:0, 2-18:1) | endoplasmic reticulum membrane | 2.3.1.158 | LRO1 | -
PE (1-16:0, 2-16:1) diacylglycerol (1-18:1, 2-16:1) acyltransferase, ER membrane | diglyceride (1-18:1, 2-16:1) + phosphatidylethanolamine (1-16:0, 2-16:1) => triglyceride (1-18:1, 2-16:1, 3-16:1) + 1-acylglycerophosphoethanolamine (16:0) | endoplasmic reticulum membrane | 2.3.1.158 | LRO1 | -
PE (1-16:1, 2-16:1) diacylglycerol (1-18:1, 2-16:1) acyltransferase, ER membrane (reversible) | triglyceride (1-18:1, 2-16:1, 3-16:1) + 1-acylglycerophosphoethanolamine (16:1) => diglyceride (1-18:1, 2-16:1) + phosphatidylethanolamine (1-16:1, 2-16:1) | endoplasmic reticulum membrane | 2.3.1.158 | LRO1 | -
PE (1-16:1, 2-16:1) diacylglycerol (1-18:1, 2-16:1) acyltransferase, ER membrane | diglyceride (1-18:1, 2-16:1) + phosphatidylethanolamine (1-16:1, 2-16:1) => triglyceride (1-18:1, 2-16:1, 3-16:1) + 1-acylglycerophosphoethanolamine (16:1) | endoplasmic reticulum membrane | 2.3.1.158 | LRO1 | -